AGORA2 Bacillus thuringiensis serovar huazhongensis BGSC 4BD1: genome-scale metabolic model of Bacillus thuringiensis serovar huazhongensis BGSC 4BD1 (version 2.01)
AGORA2 reconstructs the metabolism of human-associated microbes: drafts from KBase/ModelSEED refined with the DEMETER pipeline (Heinken et al. 2023, PMID 36658342).

The model has 1545 reactions, 1285 metabolites and 1247 genes. Metabolites by compartment: cytosol 1121, extracellular space 164.

Subsystems (reactions, genes):
- Glycerophospholipid metabolism: 191, 41
- Transport, extracellular: 187, 230
- Exchange/demand reaction: 182, 122
- Fatty acid synthesis: 119, 31
- Cell wall biosynthesis: 75, 38
- Nucleotide interconversion: 72, 48
- Valine, leucine, and isoleucine metabolism: 43, 45
- Arginine and proline metabolism: 33, 40
- Glycolysis/gluconeogenesis: 32, 37
- Methionine and cysteine metabolism: 29, 37
- Reactions with no subsystem: 26, 59
- Citric acid cycle: 25, 22
- Folate metabolism: 24, 21
- Glycine, serine, alanine, and threonine metabolism: 22, 29
- Ubiquinone and other terpenoid-quinone biosynthesis: 21, 11
- Pyrimidine synthesis: 21, 18
- Pentose phosphate pathway: 21, 23
- Starch and sucrose metabolism: 20, 7
- Peptide metabolism: 18, 7
- Histidine metabolism: 17, 20
- Biotin metabolism: 15, 9
- Pyruvate metabolism: 15, 23
- NAD metabolism: 15, 15
- Thiamine metabolism: 14, 17
- Terpenoid backbone biosynthesis: 14, 10
- Tryptophan metabolism: 13, 20
- Pyrimidine catabolism: 13, 10
- Glutamate metabolism: 12, 15
- Butanoate metabolism: 12, 20
- Aminosugar metabolism: 12, 17
- Vitamin B2 metabolism: 12, 16
- Phenylalanine metabolism: 12, 26
- Glyoxylate and dicarboxylate metabolism: 11, 15
- Vitamin B12 metabolism: 11, 8
- CoA synthesis: 11, 14
- Purine synthesis: 11, 11
- Alanine and aspartate metabolism: 11, 28
- Heme synthesis: 10, 13
- Lysine metabolism: 9, 11
- Purine catabolism: 9, 15
- Propanoate metabolism: 9, 23
- Fatty acid oxidation: 9, 13
- Drug metabolism: 8, 8
- Urea cycle: 7, 10
- Sulfur metabolism: 6, 10
- Vitamin B6 metabolism: 5, 7
- Nitrogen metabolism: 5, 2
- Fructose and mannose metabolism: 5, 5
- Unassigned: 5, 9
- Tyrosine metabolism: 4, 16
- Beta-alanine metabolism: 4, 3
- Nucleotide salvage pathway: 4, 5
- Tetrahydrobiopterin metabolism: 4, 4
- Cholesterol metabolism: 4, 4
- Galactose metabolism: 4, 10
- Lipopolysaccharide biosynthesis: 4, 5
- Inositol phosphate metabolism: 4, 2
- Pentose and glucuronate interconversions: 3, 4
- ROS detoxification: 3, 14
- Aminobenzoate degradation: 2, 3
- Glutathione metabolism: 2, 7
- Oxidative phosphorylation: 2, 5
- Nucleotide sugar metabolism: 2, 3
- tRNA Charging: 2, 2
- Ascorbate and aldarate metabolism: 2, 1
- Biosynthesis of siderophore group nonribosomal peptides: 2, 7
- Naphthalene degradation: 2, 3
- Benzoate degradation: 1, 1
- Carbon fixation pathways in prokaryotes: 1, 1
- Phosphonate and phosphinate metabolism: 1, 1
- Miscellaneous: 1, 3
- Selenoamino acid metabolism: 1, 1
- Squalene and cholesterol synthesis: 1, 1
- Aminophosphonate metabolism: 1, 1
- Lipoate metabolism: 1, 1
- Methane metabolism: 1, 1
- Plant polysaccharide degradation: 1, 1
- Zeatin biosynthesis: 1, 1
- Others: 1, 1